1395589.3 (emmamglass/PATHGENN): Nitrogen metabolism
Organism: Leptospira interrogans serovar Linhai str. 56609
9 reactions and 13 genes.
The model file names no subsystems; reactions are grouped by the subsystem or pathway that their identifiers have in BiGG, VMH, KEGG or MetaCyc, so a group may be only a fragment of its pathway.
Identifiers like mey:TM49_15590 are KEGG genes, often of other species, which seem to stand in for this genome's matching genes.

- N2 + 8 Reducedferredoxin + 16 H2O + 16 ATP <-> 8 Oxidizedferredoxin + 16 ADP + 16 Phosphate + 2 NH3 + 6 H+ + H2 in the cytosol. reduced ferredoxin:dinitrogen oxidoreductase (ATP-hydrolysing) (EC 1.18.6.1), encoded by mey:TM49_15590 or metf:CFE53_03355 or ctyk:CTK_C15030 or ceu:A7L45_06245.
- Carbamate + ATP <-> ADP + Carbamoylphosphate in the cytosol. ATP:carbamate phosphotransferase (EC 2.7.2.2), encoded by lis:LIL_12976 or lil:LA_1239 or haxi:HAALTHF_04080n or ctc:CTC_01706.
- Hydroxylamine + NADH + 2 H+ -> H2O + NAD + NH3 in the cytosol. Hydroxylamine Reductase (Nadh) (EC 1.7.1.10, 1.7.99.1), encoded by cle:Clole_1194.
- Ethylnitronate + O2 + H+ + FMNH2 <-> H2O + FMN + Acetaldehyde + Nitrite in the cytosol. ethylnitronate:oxygen 2-oxidoreductase (nitrite-forming) (EC 1.13.12.16), encoded by lil:LA_2727.
- Nitrite + 3 NADH + 4 H+ -> NH4OH + H2O + 3 NAD in the cytosol. ammonium-hydroxide:NADP+ oxidoreductase (EC 1.7.1.4), encoded by gog:C1280_15680.
- Cytochrome c2+ + H+ + Nitrite <-> Cytochrome c3+ + NO + H2O in the cytosol. Nitrite Reductase (No-Forming) (EC 1.7.2.1), encoded by lkm:EFP84_17850.
- 2 H2O + NH3 + 6 Cytochrome c3+ <-> 7 H+ + Nitrite + 6 Cytochrome c2+ in the cytosol. ammonia:ferricytochrome-c oxidoreductase (EC 1.7.2.2), encoded by fcl:A4G17_00490.
- Oxidized azurin + H2O + NO <-> Reduced azurin + H+ + Nitrite in the cytosol. Nitric-Oxide:Oxidized Azurin Oxidoreductase (EC 1.7.2.1), encoded by lkm:EFP84_17850.
- 2 H2O + 3 NADP + NH3 -> 3 NADPH + 4 H+ + Nitrite in the cytosol. Nitrite Reductase (Nad(P)H) (EC 1.7.1.4), no gene assigned.